Purine metabolism in Rhodospirillum centenum SW
Subsystem of KBase model GCF_000016185.1, a genome-scale metabolic model of Rhodospirillum centenum SW. It holds 49 reactions and 43 genes.
The model file names no subsystems; reactions are grouped by the subsystem or pathway that their identifiers have in BiGG, VMH, KEGG or MetaCyc, so a group may be only a fragment of its pathway.

1. guanosine-3',5'-bis(diphosphate) 3'-diphosphohydrolase, EC 3.1.7.2
   H2O + Guanosine 3',5'-bis(diphosphate) → PPi + GDP  (cytosol)
   Genes: RC1_RS07165

2. ATP:AMP phosphotransferase, EC 2.7.4.3
   ATP + AMP + H+ ⇌ 2 ADP  (cytosol)
   Genes: RC1_RS03460

3. AMP phosphoribohydrolase, EC 3.2.2.4
   H2O + AMP ⇌ ribose-5-phosphate + Adenine  (cytosol)
   Genes: RC1_RS18765

4. Adenosine ribohydrolase, EC 3.2.2.1, 3.2.2.7, 3.2.2.8
   H2O + Adenosine ⇌ D-Ribose + Adenine  (cytosol)
   Genes: RC1_RS11770

5. Xanthosine ribohydrolase, EC 3.2.2.1, 3.2.2.8
   H2O + Xanthosine ⇌ D-Ribose + XAN  (cytosol)
   Genes: RC1_RS11770

6. Inosine ribohydrolase, EC 3.2.2.1, 3.2.2.2, 3.2.2.8
   H2O + Inosine ⇌ D-Ribose + HYXN  (cytosol)
   Genes: RC1_RS11770

7. Guanosine ribohydrolase, EC 3.2.2.1, 3.2.2.8
   H2O + Guanosine ⇌ D-Ribose + Guanine  (cytosol)
   Genes: RC1_RS11770

8. GMP:diphosphate 5-phospho-alpha-D-ribosyltransferase, EC 2.4.2.22, 2.4.2.7, 2.4.2.8
   PRPP + Guanine → PPi + H+ + GMP  (cytosol)
   Genes: RC1_RS13090

9. ATP:GMP phosphotransferase, EC 2.7.4.8
   ATP + H+ + GMP ⇌ ADP + GDP  (cytosol)
   Genes: RC1_RS07470

10. hypoxanthine:NAD+ oxidoreductase, EC 1.17.1.4
   H2O + NAD + HYXN ⇌ NADH + H+ + XAN  (cytosol)
   Genes: RC1_RS14660

11. xanthine:NAD+ oxidoreductase, EC 1.1.1.204, 1.17.1.4
   H2O + NAD + XAN → NADH + H+ + Urate  (cytosol)
   Genes: RC1_RS14660

12. XMP:pyrophosphate phosphoribosyltransferase, EC 2.4.2.22, 2.4.2.8
   PRPP + XAN → PPi + H+ + XMP  (cytosol)
   Genes: RC1_RS13090

13. Xanthosine-5'-phosphate:L-glutamine amido-ligase (AMP-forming), EC 6.3.5.2
   H2O + ATP + L-Glutamine + XMP → PPi + AMP + L-Glutamate + 3 H+ + GMP  (cytosol)
   Genes: RC1_RS18980

14. IMP:NAD+ oxidoreductase, EC 1.1.1.205
   H2O + NAD + IMP ⇌ NADH + H+ + XMP  (cytosol)
   Genes: RC1_RS00695 and RC1_RS02380

15. AMP:diphosphate phospho-D-ribosyltransferase, EC 2.4.2.7, 2.4.2.8
   PRPP + Adenine → PPi + AMP + H+  (cytosol)
   Genes: RC1_RS06900

16. 1-(5-Phospho-D-ribosyl)-5-amino-4-imidazolecarboxylate carboxy-lyase, EC 4.1.1.21
   H+ + 5'-Phosphoribosyl-4-carboxy-5-aminoimidazole → CO2 + AIR  (cytosol)
   Genes: (RC1_RS08870 and RC1_RS08875) or RC1_RS08870 or RC1_RS08875

17. 2-(Formamido)-N1-(5-phosphoribosyl)acetamidine cyclo-ligase (ADP-forming), EC 6.3.3.1
   ATP + 5'-Phosphoribosylformylglycinamidine ⇌ ADP + Phosphate + H+ + AIR  (cytosol)
   Genes: RC1_RS07425

18. 2'-Deoxyguanosine 5'-triphosphate:oxydized-thioredoxin 2'-oxidoreductase, EC 1.17.4.2
   GTP + trdrd → H2O + dGTP + trdox  (cytosol)
   Genes: RC1_RS01495

19. ATP:dGDP phosphotransferase, EC 2.7.4.6
   ATP + dGDP ⇌ ADP + dGTP  (cytosol)
   Genes: RC1_RS07440

20. (S)-Ureidoglycolate:NADP+ oxidoreductase, EC 1.1.1.154
   NADP + Ureidoglycolate ⇌ NADPH + H+ + Oxalurate  (cytosol)
   Genes: RC1_RS01235

21. (S)-Ureidoglycolate:NAD+ oxidoreductase, EC 1.1.1.154, 1.1.1.350
   NAD + Ureidoglycolate ⇌ NADH + H+ + Oxalurate  (cytosol)
   Genes: RC1_RS01235

22. rxn04457
   5-Hydroxy-2-oxo-4-ureido-2,5-dihydro-1H-imidazole-5-carboxylate → CO2 + (R)-Allantoin  (cytosol)

23. 5-phosphoribosylamine:diphosphate phospho-alpha-D-ribosyltransferase (glutamate-amidating), EC 2.4.2.14
   H2O + L-Glutamine + PRPP → PPi + L-Glutamate + H+ + 5-Phosphoribosylamine  (cytosol)
   Genes: RC1_RS07595

24. 5-Phospho-D-ribosylamine:glycine ligase (ADP-forming), EC 6.3.4.13
   ATP + Glycine + 5-Phosphoribosylamine → ADP + Phosphate + H+ + GAR  (cytosol)
   Genes: RC1_RS17240

25. 10-Formyltetrahydrofolate:5'-phosphoribosylglycinamide formyltransferase, EC 2.1.2.2
   10-Formyltetrahydrofolate + GAR ⇌ H+ + Tetrahydrofolate + N-Formyl-GAR  (cytosol)
   Genes: RC1_RS07430

26. 10-Formyltetrahydrofolate:5'-phosphoribosyl-5-amino-4-imidazolecarboxamide formyltransferase, EC 2.1.2.3
   10-Formyltetrahydrofolate + AICAR ⇌ Tetrahydrofolate + FAICAR  (cytosol)
   Genes: RC1_RS11270

27. IMP 1,2-hydrolase (decyclizing), EC 2.1.2.3, 3.5.4.10
   H2O + IMP ⇌ FAICAR  (cytosol)
   Genes: RC1_RS11270

28. 5'-Phosphoribosylformylglycinamide:L-glutamine amido-ligase (ADP-forming), EC 6.3.5.3
   H2O + ATP + L-Glutamine + N-Formyl-GAR → ADP + Phosphate + L-Glutamate + H+ + 5'-Phosphoribosylformylglycinamidine  (cytosol)
   Genes: RC1_RS04685 and RC1_RS16100 and RC1_RS04690

29. ATP:GDP phosphotransferase, EC 2.7.4.6
   ATP + GDP ⇌ ADP + GTP  (cytosol)
   Genes: RC1_RS07440

30. IMP:L-aspartate ligase (GDP-forming), EC 6.3.4.4
   GTP + L-Aspartate + IMP → Phosphate + GDP + 2 H+ + Adenylosuccinate  (cytosol)
   Genes: RC1_RS08245

31. N6-(1,2-dicarboxyethyl)AMP AMP-lyase (fumarate-forming), EC 4.3.2.2
   Adenylosuccinate ⇌ AMP + Fumarate  (cytosol)
   Genes: RC1_RS16220

32. 1-(5'-Phosphoribosyl)-5-amino-4-(N-succinocarboxamide)-imidazole AMP-lyase, EC 4.3.2.2
   SAICAR ⇌ H+ + Fumarate + AICAR  (cytosol)
   Genes: RC1_RS16220

33. ATP:(d)GMP phosphotransferase, EC 2.7.4.12, 2.7.4.8
   ATP + H+ + dGMP ⇌ ADP + dGDP  (cytosol)
   Genes: RC1_RS07470

34. 1-(5-Phosphoribosyl)-5-amino-4-carboxyimidazole:L-aspartate ligase (ADP-forming), EC 6.3.2.6
   ATP + L-Aspartate + 5'-Phosphoribosyl-4-carboxy-5-aminoimidazole → ADP + Phosphate + H+ + SAICAR  (cytosol)
   Genes: RC1_RS16095

35. ATP:IDP phosphotransferase, EC 2.7.4.6
   ATP + IDP ⇌ ADP + ITP  (cytosol)
   Genes: RC1_RS07440

36. ADPribose ribophosphohydrolase, EC 3.6.1.-, 3.6.1.13, 3.6.1.21
   H2O + ADPribose → AMP + 2 H+ + ribose-5-phosphate  (cytosol)
   Genes: RC1_RS05490 and RC1_RS05510

37. 2'-Deoxyadenosine 5'-diphosphate:oxidized-thioredoxin 2'-oxidoreductase, EC 1.17.4.1
   ADP + trdrd → H2O + dADP + trdox  (cytosol)
   Genes: RC1_RS16730 or RC1_RS16635

38. ATP:dAMP phosphotransferase, EC 2.7.4.11, 2.7.4.3
   ATP + H+ + dAMP ⇌ ADP + dADP  (cytosol)
   Genes: RC1_RS03460

39. ATP:dADP phosphotransferase, EC 2.7.4.6
   ATP + dADP ⇌ ADP + dATP  (cytosol)
   Genes: RC1_RS07440

40. ATP:sulfate adenylyltransferase, EC 2.7.7.4
   ATP + Sulfate ⇌ PPi + APS  (cytosol)
   Genes: RC1_RS10465 or RC1_RS10470

41. ATP:adenylylsulfate 3'-phosphotransferase, EC 2.7.1.25
   ATP + APS ⇌ ADP + 3-phosphoadenylylsulfate + H+  (cytosol)
   Genes: RC1_RS10470

42. ATP:GTP 3'-diphosphotransferase, EC 2.7.6.5
   ATP + GTP ⇌ AMP + 2 H+ + Guanosine 5'-triphosphate,3'-diphosphate  (cytosol)
   Genes: RC1_RS07165

43. ATP diphosphate-lyase (cyclizing; 3',5'-cyclic-AMP-forming), EC 4.6.1.1
   ATP → PPi + H+ + cAMP  (cytosol)
   Genes: (RC1_RS04290 and RC1_RS04620 and RC1_RS12555 and RC1_RS10685 and RC1_RS04170 and RC1_RS07400 and RC1_RS11585 and RC1_RS18100) or (RC1_RS04290 and RC1_RS04620 and RC1_RS12555 and RC1_RS10685 and RC1_RS04170 and RC1_RS07400 and RC1_RS11585 and RC1_RS18100)

44. 2',3'-Cyclic AMP 3'-nucleotidohydrolase, EC 3.1.4.16
   H2O + 2',3'-Cyclic AMP → H+ + 3'-AMP  (cytosol)
   Genes: RC1_RS01165

45. 2',3'-Cyclic GMP 3'-nucleotidohydrolase, EC 3.1.4.16
   H2O + 2',3'-Cyclic GMP → H+ + Gp  (cytosol)
   Genes: RC1_RS01165

46. 2'-Deoxyguanosine 5'-diphosphate:oxidized-thioredoxin 2'-oxidoreductase, EC 1.17.4.1
   GDP + trdrd → H2O + dGDP + trdox  (cytosol)
   Genes: RC1_RS16730 or RC1_RS16635

47. Deoxyadenosine aminohydrolase, EC 3.5.4.4
   H2O + H+ + Deoxyadenosine → NH3 + Deoxyinosine  (cytosol)
   Genes: RC1_RS17805

48. Adenosine aminohydrolase, EC 3.5.4.4
   H2O + H+ + Adenosine → NH3 + Inosine  (cytosol)
   Genes: RC1_RS17805

49. 2'-Deoxyadenosine 5'-triphosphate:oxydized-thioredoxin 2'-oxidoreductase, EC 1.17.4.2
   ATP + trdrd → H2O + dATP + trdox  (cytosol)
   Genes: RC1_RS01495